Exchange/demand reaction in Ruminococcaceae nov ERR1022445
Subsystem of AGORA2 Ruminococcaceae nov ERR1022445, a genome-scale metabolic model of Ruminococcaceae nov ERR1022445, version 2.01. It holds 110 reactions and 123 genes.

1. Demand for ATP, Cytosolic (DM_atp_c_)
   ATP + H2O → ADP + H+ + phosphate  (cytosol)
   MetaNetX MNXR892

2. DNA replication (dreplication)
   → DNA replication  (cytosol)
   Genes: ERR1022445.contigs.RAST.CDS.4292 and ERR1022445.contigs.RAST.CDS.4317 and unknown gene and (ERR1022445.contigs.RAST.CDS.3947 or ERR1022445.contigs.RAST.CDS.3549) and (ERR1022445.contigs.RAST.CDS.735 or ERR1022445.contigs.RAST.CDS.859 or ERR1022445.contigs.RAST.CDS.3626 or ERR1022445.contigs.RAST.CDS.2537 or ERR1022445.contigs.RAST.CDS.1036) and ERR1022445.contigs.RAST.CDS.1244 and (ERR1022445.contigs.RAST.CDS.334 or ERR1022445.contigs.RAST.CDS.176) and ERR1022445.contigs.RAST.CDS.1228 and ERR1022445.contigs.RAST.CDS.1236 and unknown gene and ERR1022445.contigs.RAST.CDS.378 and (ERR1022445.contigs.RAST.CDS.2956 or ERR1022445.contigs.RAST.CDS.4029 or ERR1022445.contigs.RAST.CDS.1498) and unknown gene and (ERR1022445.contigs.RAST.CDS.3616 or ERR1022445.contigs.RAST.CDS.2002 or ERR1022445.contigs.RAST.CDS.3885) and (ERR1022445.contigs.RAST.CDS.380 or ERR1022445.contigs.RAST.CDS.1242) and ERR1022445.contigs.RAST.CDS.3439 and ERR1022445.contigs.RAST.CDS.4318 and (ERR1022445.contigs.RAST.CDS.3835 or ERR1022445.contigs.RAST.CDS.2553 or ERR1022445.contigs.RAST.CDS.2026 or ERR1022445.contigs.RAST.CDS.1001 or ERR1022445.contigs.RAST.CDS.3868 or ERR1022445.contigs.RAST.CDS.3972 or ERR1022445.contigs.RAST.CDS.2982 or ERR1022445.contigs.RAST.CDS.737) and unknown gene and (ERR1022445.contigs.RAST.CDS.4062 or ERR1022445.contigs.RAST.CDS.2989) and ERR1022445.contigs.RAST.CDS.4090 and ERR1022445.contigs.RAST.CDS.1235 and ERR1022445.contigs.RAST.CDS.2302

3. Protein biosynthesis (pbiosynthesis)
   → Protein biosynthesis  (cytosol)
   Genes: ERR1022445.contigs.RAST.CDS.1262 and ERR1022445.contigs.RAST.CDS.287 and ERR1022445.contigs.RAST.CDS.1985 and ERR1022445.contigs.RAST.CDS.3985 and ERR1022445.contigs.RAST.CDS.1266 and ERR1022445.contigs.RAST.CDS.1261 and ERR1022445.contigs.RAST.CDS.1271 and ERR1022445.contigs.RAST.CDS.2213 and unknown gene and ERR1022445.contigs.RAST.CDS.1037 and ERR1022445.contigs.RAST.CDS.1272 and ERR1022445.contigs.RAST.CDS.1221 and ERR1022445.contigs.RAST.CDS.1288 and unknown gene and ERR1022445.contigs.RAST.CDS.1259 and ERR1022445.contigs.RAST.CDS.1260 and ERR1022445.contigs.RAST.CDS.1482 and ERR1022445.contigs.RAST.CDS.3700 and unknown gene and ERR1022445.contigs.RAST.CDS.1276 and ERR1022445.contigs.RAST.CDS.1391 and ERR1022445.contigs.RAST.CDS.921 and ERR1022445.contigs.RAST.CDS.2634 and ERR1022445.contigs.RAST.CDS.3451 and ERR1022445.contigs.RAST.CDS.1268 and ERR1022445.contigs.RAST.CDS.1190 and ERR1022445.contigs.RAST.CDS.1483 and ERR1022445.contigs.RAST.CDS.1274 and ERR1022445.contigs.RAST.CDS.1279 and ERR1022445.contigs.RAST.CDS.1441 and ERR1022445.contigs.RAST.CDS.1267 and (ERR1022445.contigs.RAST.CDS.2974 or ERR1022445.contigs.RAST.CDS.3435 or ERR1022445.contigs.RAST.CDS.2922) and ERR1022445.contigs.RAST.CDS.551 and ERR1022445.contigs.RAST.CDS.3560 and ERR1022445.contigs.RAST.CDS.4333 and ERR1022445.contigs.RAST.CDS.1582 and ERR1022445.contigs.RAST.CDS.1265 and ERR1022445.contigs.RAST.CDS.1290 and ERR1022445.contigs.RAST.CDS.2608 and ERR1022445.contigs.RAST.CDS.1263 and (ERR1022445.contigs.RAST.CDS.2063 or ERR1022445.contigs.RAST.CDS.1998) and ERR1022445.contigs.RAST.CDS.1224 and ERR1022445.contigs.RAST.CDS.1278 and ERR1022445.contigs.RAST.CDS.1264 and ERR1022445.contigs.RAST.CDS.1286 and ERR1022445.contigs.RAST.CDS.1983 and ERR1022445.contigs.RAST.CDS.1273 and ERR1022445.contigs.RAST.CDS.1442 and ERR1022445.contigs.RAST.CDS.3539 and ERR1022445.contigs.RAST.CDS.2264 and ERR1022445.contigs.RAST.CDS.1997 and ERR1022445.contigs.RAST.CDS.1060 and ERR1022445.contigs.RAST.CDS.1287 and ERR1022445.contigs.RAST.CDS.1464 and ERR1022445.contigs.RAST.CDS.2638 and ERR1022445.contigs.RAST.CDS.1234 and ERR1022445.contigs.RAST.CDS.1212 and ERR1022445.contigs.RAST.CDS.1285 and ERR1022445.contigs.RAST.CDS.349 and (ERR1022445.contigs.RAST.CDS.1611 or ERR1022445.contigs.RAST.CDS.3710) and ERR1022445.contigs.RAST.CDS.2526 and ERR1022445.contigs.RAST.CDS.2265 and ERR1022445.contigs.RAST.CDS.4290 and ERR1022445.contigs.RAST.CDS.3561 and ERR1022445.contigs.RAST.CDS.1269 and ERR1022445.contigs.RAST.CDS.219 and ERR1022445.contigs.RAST.CDS.350 and ERR1022445.contigs.RAST.CDS.1270 and unknown gene and ERR1022445.contigs.RAST.CDS.2215 and ERR1022445.contigs.RAST.CDS.550 and ERR1022445.contigs.RAST.CDS.1277 and ERR1022445.contigs.RAST.CDS.1035 and ERR1022445.contigs.RAST.CDS.1275 and unknown genes and ERR1022445.contigs.RAST.CDS.2901

4. RNA transcription (rtranscription)
   → RNA transcription  (cytosol)
   Genes: unknown genes and ERR1022445.contigs.RAST.CDS.1163 and unknown gene and ERR1022445.contigs.RAST.CDS.1490 and ERR1022445.contigs.RAST.CDS.1289 and ERR1022445.contigs.RAST.CDS.3971 and unknown gene and ERR1022445.contigs.RAST.CDS.1233 and ERR1022445.contigs.RAST.CDS.1491 and ERR1022445.contigs.RAST.CDS.3447 and ERR1022445.contigs.RAST.CDS.4259 and (ERR1022445.contigs.RAST.CDS.1094 or ERR1022445.contigs.RAST.CDS.1726)

Boundary reactions, cytosol, leaves the system: 4-Hydroxy-benzyl alcohol; 5-deoxyribose; Biotin.

Boundary reactions, extracellular space, both ways: meso-2,6-Diaminoheptanedioate; 4-Aminobutanoate; Acetate; N-acetyl-D-glucosamine; Adenine; Adenosylcobalamin; D-alanine; L-alanine; L-alanyl-L-aspartate; L-alanyl-L-glutamine; L-alanyl-L-glutamate; L-alanylglycine; L-alanyl-L-histidine; L-alanyl-L-leucine; L-alanyl-L-threonine; Arbutin; L-arginine; Arsenobetaine; Biotin; benzoate; Benzamide; calcium(2+); Cob(I)alamin; Cob(II)alamin; Cadmium; L-cysteinylglycine; Citrate; Chloride; Carbon dioxide; Co2+; chromate; crotonobetaine; Cu2+; Fe2+; Fe3+; Folate; Formate; D-Fructose; Fumarate; D-Galactose; galactitol; D-Glucosamine; gamma-butyrobetaine; D-glucose; L-glutamate; Glycine; Glycyl-L-asparagine; Glycyl-L-aspartate; glycine betaine; Gly-Cys; Glycyl-L-glutamine; Glycyl-L-glutamate; Glycylleucine; Glycyl-L-methionine; Glycylphenylalanine; Glycylproline; Glycyl-L-tyrosine; proton; Water; Hg2+; L-isoleucine; Inosine; potassium; L-leucine; Maltose; D-Mannose; L-methionine; L-methionyl-L-alanine; magnesium; Mn2+; D-Mannitol; Menaquinone 7; Sodium; Ammonium; NMN; Nitrate; O2; octadecanoate (n-C18:0); Ornithine; Lead; Protoheme; hydrogenphosphate; Diphosphate; L-proline; Putrescine; Riboflavin; Salicin; D-glucitol; Siroheme; sulfate; Spermidine; Succinate; Sucrose; Taurine; Thiamin; Trehalose; L-tryptophan; L-tyrosine; uracil; L-valine; Zinc.

Boundary reactions, cytosol, both ways: Produced biomass; Peptidoglycan polymer (n-1 subunits).

Genes: ERR1022445.contigs.RAST.CDS.4292, ERR1022445.contigs.RAST.CDS.4317, ERR1022445.contigs.RAST.CDS.3947, ERR1022445.contigs.RAST.CDS.3549, ERR1022445.contigs.RAST.CDS.735, ERR1022445.contigs.RAST.CDS.859, ERR1022445.contigs.RAST.CDS.3626, ERR1022445.contigs.RAST.CDS.2537, ERR1022445.contigs.RAST.CDS.1036, ERR1022445.contigs.RAST.CDS.1244, ERR1022445.contigs.RAST.CDS.334, ERR1022445.contigs.RAST.CDS.176, ERR1022445.contigs.RAST.CDS.1228, ERR1022445.contigs.RAST.CDS.1236, ERR1022445.contigs.RAST.CDS.378, ERR1022445.contigs.RAST.CDS.2956, ERR1022445.contigs.RAST.CDS.4029, ERR1022445.contigs.RAST.CDS.1498, ERR1022445.contigs.RAST.CDS.3616, ERR1022445.contigs.RAST.CDS.2002, ERR1022445.contigs.RAST.CDS.3885, ERR1022445.contigs.RAST.CDS.380, ERR1022445.contigs.RAST.CDS.1242, ERR1022445.contigs.RAST.CDS.3439, ERR1022445.contigs.RAST.CDS.4318, ERR1022445.contigs.RAST.CDS.3835, ERR1022445.contigs.RAST.CDS.2553, ERR1022445.contigs.RAST.CDS.2026, ERR1022445.contigs.RAST.CDS.1001, ERR1022445.contigs.RAST.CDS.3868, ERR1022445.contigs.RAST.CDS.3972, ERR1022445.contigs.RAST.CDS.2982, ERR1022445.contigs.RAST.CDS.737, ERR1022445.contigs.RAST.CDS.4062, ERR1022445.contigs.RAST.CDS.2989, ERR1022445.contigs.RAST.CDS.4090, ERR1022445.contigs.RAST.CDS.1235, ERR1022445.contigs.RAST.CDS.2302, ERR1022445.contigs.RAST.CDS.1262, ERR1022445.contigs.RAST.CDS.287, ERR1022445.contigs.RAST.CDS.1985, ERR1022445.contigs.RAST.CDS.3985, ERR1022445.contigs.RAST.CDS.1266, ERR1022445.contigs.RAST.CDS.1261, ERR1022445.contigs.RAST.CDS.1271, ERR1022445.contigs.RAST.CDS.2213, ERR1022445.contigs.RAST.CDS.1037, ERR1022445.contigs.RAST.CDS.1272, ERR1022445.contigs.RAST.CDS.1221, ERR1022445.contigs.RAST.CDS.1288, ERR1022445.contigs.RAST.CDS.1259, ERR1022445.contigs.RAST.CDS.1260, ERR1022445.contigs.RAST.CDS.1482, ERR1022445.contigs.RAST.CDS.3700, ERR1022445.contigs.RAST.CDS.1276, ERR1022445.contigs.RAST.CDS.1391, ERR1022445.contigs.RAST.CDS.921, ERR1022445.contigs.RAST.CDS.2634, ERR1022445.contigs.RAST.CDS.3451, ERR1022445.contigs.RAST.CDS.1268, ERR1022445.contigs.RAST.CDS.1190, ERR1022445.contigs.RAST.CDS.1483, ERR1022445.contigs.RAST.CDS.1274, ERR1022445.contigs.RAST.CDS.1279, ERR1022445.contigs.RAST.CDS.1441, ERR1022445.contigs.RAST.CDS.1267, ERR1022445.contigs.RAST.CDS.2974, ERR1022445.contigs.RAST.CDS.3435, ERR1022445.contigs.RAST.CDS.2922, ERR1022445.contigs.RAST.CDS.551, ERR1022445.contigs.RAST.CDS.3560, ERR1022445.contigs.RAST.CDS.4333, ERR1022445.contigs.RAST.CDS.1582, ERR1022445.contigs.RAST.CDS.1265, ERR1022445.contigs.RAST.CDS.1290, ERR1022445.contigs.RAST.CDS.2608, ERR1022445.contigs.RAST.CDS.1263, ERR1022445.contigs.RAST.CDS.2063, ERR1022445.contigs.RAST.CDS.1998, ERR1022445.contigs.RAST.CDS.1224, ERR1022445.contigs.RAST.CDS.1278, ERR1022445.contigs.RAST.CDS.1264, ERR1022445.contigs.RAST.CDS.1286, ERR1022445.contigs.RAST.CDS.1983, ERR1022445.contigs.RAST.CDS.1273, ERR1022445.contigs.RAST.CDS.1442, ERR1022445.contigs.RAST.CDS.3539, ERR1022445.contigs.RAST.CDS.2264, ERR1022445.contigs.RAST.CDS.1997, ERR1022445.contigs.RAST.CDS.1060, ERR1022445.contigs.RAST.CDS.1287, ERR1022445.contigs.RAST.CDS.1464, ERR1022445.contigs.RAST.CDS.2638, ERR1022445.contigs.RAST.CDS.1234, ERR1022445.contigs.RAST.CDS.1212, ERR1022445.contigs.RAST.CDS.1285, ERR1022445.contigs.RAST.CDS.349, ERR1022445.contigs.RAST.CDS.1611, ERR1022445.contigs.RAST.CDS.3710, ERR1022445.contigs.RAST.CDS.2526, ERR1022445.contigs.RAST.CDS.2265, ERR1022445.contigs.RAST.CDS.4290, ERR1022445.contigs.RAST.CDS.3561, ERR1022445.contigs.RAST.CDS.1269, ERR1022445.contigs.RAST.CDS.219, ERR1022445.contigs.RAST.CDS.350, ERR1022445.contigs.RAST.CDS.1270, ERR1022445.contigs.RAST.CDS.2215, ERR1022445.contigs.RAST.CDS.550, ERR1022445.contigs.RAST.CDS.1277, ERR1022445.contigs.RAST.CDS.1035, ERR1022445.contigs.RAST.CDS.1275, ERR1022445.contigs.RAST.CDS.2901, ERR1022445.contigs.RAST.CDS.1163, ERR1022445.contigs.RAST.CDS.1490, ERR1022445.contigs.RAST.CDS.1289, ERR1022445.contigs.RAST.CDS.3971, ERR1022445.contigs.RAST.CDS.1233, ERR1022445.contigs.RAST.CDS.1491, ERR1022445.contigs.RAST.CDS.3447, ERR1022445.contigs.RAST.CDS.4259, ERR1022445.contigs.RAST.CDS.1094, ERR1022445.contigs.RAST.CDS.1726